Triacylglycerol Degradation TG(16:0/16:0/16:0) (SMP0012468, PW013331)

Organism: Arabidopsis thaliana
Category: Metabolite Pathway / Metabolic

Description:
In higher plants, the primary seed storage reserve is triacylglycerol rather than carbohydrates. Thus, triacylglycerol degradation is an important pathway from which plants obtain energy for growth. First, triacylglycerol lipase, an enzyme localized to the oil body (storage vacuole) membrane, catalyzes the conversion of a triglyceride into a 1,2-diglyceride. Second, the predicted enzyme diglyceride lipase (coloured orange in the image) is theorized to catalyze the conversion of a 1,2-diglyceride iinto a 2-acylglycerol. Third, a 2-acylglycerol is spontaneously converted into a 1-monoglyceride. Fourth, acylhydrolase catalyzes the conversion of a 1-monoglyceride into glycerol. Fifth, glycerol kinase catalyzes the conversion of glycerol into glycerol 3-phosphate. Sixth, glycerol-3-phosphate dehydrogenase (coloured dark green in the image), localized to the mitochondrial inner membrane, catalyzes the conversion of glycerol 3-phosphate into glycerone phosphate.

Proteins:
glycerol kinase (NHO1, Q9M8L4); acylhydrolase (DSEL, O49523); glycerol 3-phosphate transporter (?, Z0Z000); glycerol-3-phosphate dehydrogenase (SDP6, Q9SS48); diglyceride lipase (?, Z0Z000); triacylglycerol lipase (SDP1, Q9LZA6)

Metabolites:
Adenosine diphosphate; Adenosine triphosphate; DG(16:0/16:0/0:0); Glycerol; Glycerol 3-phosphate; Glycerone phosphate; Hydrogen Ion; MG(0:0/16:0/0:0); MG(16:0/0:0/0:0); Palmitic acid; TG(16:0/16:0/16:0)[iso]; Water; an electron-transfer quinone; electron-transfer quinol

Reactions and transport:
1. Water + TG(16:0/16:0/16:0)[iso] => Palmitic acid + Hydrogen Ion + DG(16:0/16:0/0:0); enzyme: triacylglycerol lipase (SDP1); EC 3.1.1.3
2. Water + DG(16:0/16:0/0:0) => Palmitic acid + Hydrogen Ion + MG(0:0/16:0/0:0); enzyme: diglyceride lipase (?); EC 3.1.1.34/3.1.1.79
3. MG(0:0/16:0/0:0) => MG(16:0/0:0/0:0); spontaneous
4. Water + MG(16:0/0:0/0:0) => Glycerol + Palmitic acid + Hydrogen Ion; enzyme: acylhydrolase (DSEL); EC 3.1.1.23
5. Glycerol + Adenosine triphosphate <=> Adenosine diphosphate + Hydrogen Ion + Glycerol 3-phosphate; enzyme: glycerol kinase (NHO1); EC 2.7.1.30
6. Transport: Glycerol 3-phosphate [Cytosol] => Glycerol 3-phosphate [Mitochondrial Inner Membrane]; transporter: glycerol 3-phosphate transporter (?)
7. Glycerol 3-phosphate + an electron-transfer quinone => Glycerone phosphate + electron-transfer quinol; enzyme: glycerol-3-phosphate dehydrogenase (SDP6); EC 1.1.5.3

Linked pathways:
diacylglycerol and triacylglycerol biosynthesis via TG(16:0/16:0/16:0)[iso]

References:
PMID 22303259, PMID 21477884, PMID 14756771, PMID 12586344, PMID 11130712, PMID 27862469, PMID 11130713